Nitrogen metabolism in Saccharomyces cerevisiae S288C
Subsystem of Model Exported from COBRA Toolbox (hongzhonglu/yeast_GEM_multi_omics_analysis), a genome-scale metabolic model of Saccharomyces cerevisiae S288C. It holds 5 reactions and 1 gene.

reaction | equation | compartment | EC | gene rule | PMID
r_1664: bicarbonate formation | CO2 + H2O ⇌ bicarbonate + H+ | cytoplasm | - | - | -
r_1665: bicarbonate formation | CO2 + H2O ⇌ bicarbonate + H+ | cytoplasm | - | - | -
r_1668: bicarbonate formation | CO2 + H2O ⇌ bicarbonate + H+ | cytoplasm | - | - | -
r_4254: nitric oxide, NADH2:oxygen oxidoreductase | NADH + 2 oxygen + 2 nitric oxide → H+ + NAD + 2 nitrate | cytoplasm | - | YHB1 [YGR234W] | -
r_4255: nitric oxide, NADPH2:oxygen oxidoreductase | NADPH + 2 oxygen + 2 nitric oxide → H+ + NADP(+) + 2 nitrate | cytoplasm | - | YHB1 [YGR234W] | -